One subsystem of HOT1A3_6OrMore_nogap_model_SEED_model (wosnat/HOT1A3-model), a genome-scale metabolic model of an organism or community that the file does not name: 10 reactions and 10 genes.
The model file names no subsystems; reactions are grouped by the subsystem or pathway that their identifiers have in BiGG, VMH, KEGG or MetaCyc, so a group may be only a fragment of its pathway.

1. succinyl-CoA:L-arginine N2-succinyltransferase, EC 2.3.1.109
   L-Arginine + Succinyl-CoA -> CoA + H+ + N2-Succinyl-L-arginine  (cytosol_0)
   Genes: ACZ81_RS01900

2. N2-succinyl-L-arginine iminohydrolase (decarboxylating), EC 2.6.1.69, 3.5.3.23
   2 H2O + 2 H+ + N2-Succinyl-L-arginine -> CO2 + 2 NH3 + N2-Succinyl-L-ornithine  (cytosol_0)
   Genes: ACZ81_RS08435

3. N-succinyl-L-glutamate 5-semialdehyde:NAD+ oxidoreductase, EC 1.2.1.-, 1.2.1.71
   H2O + NAD + N-Succinyl-L-glutamate 5-semialdehyde -> NADH + 2 H+ + N-Succinyl-L-glutamate  (cytosol_0)
   Genes: ACZ81_RS01895

4. N-succinyl-L-glutamate amidohydrolase, EC 3.5.1.96
   H2O + N-Succinyl-L-glutamate <-> L-Glutamate + Succinate  (cytosol_0)
   Genes: ACZ81_RS07435

5. ATP:L-glutamate 5-phosphotransferase, EC 2.7.2.11
   ATP + L-Glutamate -> ADP + L-Glutamyl 5-phosphate  (cytosol_0)
   Genes: ACZ81_RS09460 or ACZ81_RS19675

6. L glutamate 5 semialdehyde NADP plus 5 oxidoreductase phosphorylating, EC 1.2.1.41
   NADPH + H+ + L-Glutamyl 5-phosphate -> NADP + Phosphate + L-Glutamate5-semialdehyde  (cytosol_0)
   Genes: ACZ81_RS09465

7. L-glutamate 5-semialdehyde dehydratase (spontaneous)
   L-Glutamate5-semialdehyde -> H2O + H+ + 1-Pyrroline-5-carboxylate  (cytosol_0)
   Genes: unknown gene

8. L-Proline:NAD+ 5-oxidoreductase, EC 1.5.1.2
   NAD + L-Proline <-> NADH + 2 H+ + 1-Pyrroline-5-carboxylate  (cytosol_0)
   Genes: ACZ81_RS14950

9. Acetyl-CoA:L-glutamate N-acetyltransferase, EC 2.3.1.1
   Acetyl-CoA + L-Glutamate -> CoA + H+ + N-Acetyl-L-glutamate  (cytosol_0)
   Genes: ACZ81_RS02035

10. N acetyl L glutamate 5 semialdehyde NADP plus 5 oxidoreductase phosphrylating, EC 1.2.1.38
   NADPH + H+ + n-acetylglutamyl-phosphate -> NADP + Phosphate + 2-Acetamido-5-oxopentanoate  (cytosol_0)
   Genes: ACZ81_RS02060

Genes: ACZ81_RS09460, ACZ81_RS19675, ACZ81_RS02035, ACZ81_RS01900, ACZ81_RS01895, ACZ81_RS07435, ACZ81_RS08435, ACZ81_RS09465, ACZ81_RS14950, ACZ81_RS02060

Subsystem: Arginine and proline metabolism